Citric acid cycle in Leuconostoc gelidum JB7
Subsystem of AGORA2 Leuconostoc gelidum JB7, a genome-scale metabolic model of Leuconostoc gelidum JB7, version 2.01. It holds 5 reactions and 6 genes.
Reactions are grouped by the subsystem they have in other AGORA2 strains.

- ATP + Citrate + CoA → Acetyl-CoA + ADP + Oxaloacetate + phosphate in the cytoplasm. ATP-Citrate Lyase (EC 2.3.3.8, 4.1.3.6), encoded by g.25724.CDS.482.
- ITP(3-) + Oxaloacetate → CO2 + IDP(3-) + Phosphoenolpyruvate in the cytoplasm. ITP oxaloacetate carboxy lyase adding ITP phosphoenolpyruvate forming, irreversible, encoded by g.25724.CDS.727.
- Citrate → Acetate + Oxaloacetate in the cytoplasm. Citrate Lyase (EC 4.1.3.6), encoded by g.25724.CDS.153 or g.25724.CDS.643 or g.25724.CDS.212.
- Fumarate + Ubiquinol-8 → Ubiquinone-8 + Succinate in the cytoplasm. fumarate reductase (EC 1.3.99.1), no gene assigned.
- L-malate + NAD+ → CO2 + NADH + Pyruvate in the cytoplasm. malic enzyme (NAD) (EC 1.1.1.38), encoded by g.25724.CDS.1246.